AGORA2 Lactobacillus johnsonii pf01: Thiamine metabolism
Organism: Lactobacillus johnsonii pf01
11 reactions and 11 genes.
Reactions are grouped by the subsystem they have in other AGORA2 strains.

1. 4-amino-5-hydroxymethyl-2-methylpyrimidine synthetase (AHMMPS)
   5-amino-1-(5-phospho-D-ribosyl)imidazole + Water -> 4-Amino-5-hydroxymethyl-2-methylpyrimidine + glycolaldehyde + 0.5 O2 + hydrogenphosphate  (cytoplasm)

2. hydroxymethylpyrimidine kinase (ATP) (HMPK1), EC 2.7.1.49
   4-Amino-5-hydroxymethyl-2-methylpyrimidine + ATP -> 4-Amino-2-methyl-5-phosphomethylpyrimidine + ADP + proton  (cytoplasm)
   Genes: PF01_RS06850

3. phosphomethylpyrimidine kinase (PMPK), EC 2.7.4.7
   4-Amino-2-methyl-5-phosphomethylpyrimidine + ATP -> 2-Methyl-4-amino-5-hydroxymethylpyrimidine diphosphate + ADP  (cytoplasm)
   Genes: PF01_RS06850

4. thiamine-phosphate diphosphorylase (TMPPP), EC 2.5.1.3
   2-Methyl-4-amino-5-hydroxymethylpyrimidine diphosphate + 4-Methyl-5-(2-phosphoethyl)-thiazole + proton -> Diphosphate + Thiamin monophosphate  (cytoplasm)

5. thiamine-phosphate kinase (TMPK), EC 2.7.4.16
   ATP + Thiamin monophosphate -> ADP + Thiamine diphosphate  (cytoplasm)
   Genes: PF01_RS03030 or WP_004897284.1

6. 4-amino-2-methyl-5-phosphomethylpyrimidine synthetase (AMPMS2)
   5-amino-1-(5-phospho-D-ribosyl)imidazole + Water + Nicotinamide adenine dinucleotide -> 4-Amino-2-methyl-5-phosphomethylpyrimidine + 2 Formate + 3 proton + Nicotinamide adenine dinucleotide - reduced  (cytoplasm)

7. thiazole phosphate synthesis (THZPSN)
   ATP + L-cysteine + 1-deoxy-D-xylulose 5-phosphate + L-tyrosine -> 4-Hydroxy-benzyl alcohol + 4-Methyl-5-(2-phosphoethyl)-thiazole + L-alanine + AMP + Carbon dioxide + Water + proton + Diphosphate  (cytoplasm)
   Genes: (WP_004897568.1 or PF01_RS04245 or PF01_RS04400 or H0I41_RS05920 [WP_004897595.1] or WP_004897366.1) and unknown genes

8. Thiamin Pyrophosphokinase (Ec 2.7.6.2) (TMDPK)
   ATP + Thiamin -> AMP + proton + Thiamine diphosphate  (cytoplasm)
   Genes: PF01_RS02065

9. thiamine kinase (TMK), EC 2.7.1.89
   ATP + Thiamin -> ADP + proton + Thiamin monophosphate  (cytoplasm)

10. thiaminase (TMN), EC 3.5.99.2
   Water + Thiamin -> 4-Amino-5-hydroxymethyl-2-methylpyrimidine + 4-Methyl-5-(2-hydroxyethyl)-thiazole + proton  (cytoplasm)
   Genes: WP_004898209.1 or PF01_RS07175

11. hydroxyethylthiazole kinase (HETZK), EC 2.7.1.50
   4-Methyl-5-(2-hydroxyethyl)-thiazole + ATP -> 4-Methyl-5-(2-phosphoethyl)-thiazole + ADP + proton  (cytoplasm)

Genes: PF01_RS06850, WP_004897568.1, PF01_RS04245, PF01_RS04400, H0I41_RS05920, WP_004897366.1, PF01_RS02065, WP_004898209.1, PF01_RS07175, PF01_RS03030, WP_004897284.1